A KEGG organism pathway
Organism: Pseudomonas aeruginosa LES431 (Prokaryotes > Bacteria > other Gammaproteobacteria > Pseudomonas)
Derived from the reference map by orthology, which does not show that the pathway is active here.

[Reaction sequence 1 (genes listed for only part of it)]
Step 1: Triacylglycerol => 1,2-Diacyl-sn-glycerol. Triacylglycerol + H2O <=> 1,2-Diacyl-sn-glycerol + Fatty acid (R02250, EC 3.1.1.3). Catalysed by triacylglycerol lipase: T223_11110, T223_26615.
Step 2: 1,2-Diacyl-sn-glycerol => 1-Acylglycerol. 1,2-Diacyl-sn-glycerol + H2O <=> 1-Acylglycerol + Fatty acid (R02687, EC 3.1.1.3). Catalysed by triacylglycerol lipase: T223_11110, T223_26615.
Step 3: 1-Acylglycerol => Glycerol. Reaction R01351. No gene is listed for this step.

[Further reactions]
- sn-Glycerol 3-phosphate => 1-Acyl-sn-glycerol 3-phosphate. sn-Glycerol 3-phosphate + Acyl-CoA <=> 1-Acyl-sn-glycerol 3-phosphate + CoA (R00851, EC 2.3.1.15). Catalysed by glycerol-3-phosphate O-acyltransferase: T223_06455.
- 1-Acyl-sn-glycerol 3-phosphate => Phosphatidate. Phosphatidate + CoA <=> 1-Acyl-sn-glycerol 3-phosphate + Acyl-CoA (R02241, EC 2.3.1.51). Catalysed by 1-acyl-sn-glycerol-3-phosphate acyltransferase: T223_00025.
- Glycerol => sn-Glycerol 3-phosphate. ATP + Glycerol <=> ADP + sn-Glycerol 3-phosphate (R00847, EC 2.7.1.30). Catalysed by glycerol kinase: glpK (T223_07215), T223_07230, T223_20060.
- Acyl phosphate + sn-Glycerol 3-phosphate => 1-Acyl-sn-glycerol 3-phosphate. Acyl phosphate + sn-Glycerol 3-phosphate <=> 1-Acyl-sn-glycerol 3-phosphate + Orthophosphate (R12241, EC 2.3.1.275). Catalysed by acyl phosphate:glycerol-3-phosphate acyltransferase: T223_02945.
- 1,2-Diacyl-sn-glycerol => Phosphatidate. ATP + 1,2-Diacyl-sn-glycerol <=> ADP + Phosphatidate (R02240, EC 2.7.1.107). Catalysed by diacylglycerol kinase (ATP): T223_07110.
- 1,2-Diacyl-sn-glycerol => 1,2-Diacyl-3-alpha-D-glucosyl-sn-glycerol. UDP-glucose + 1,2-Diacyl-sn-glycerol <=> UDP + 1,2-Diacyl-3-alpha-D-glucosyl-sn-glycerol (R10850, EC 2.4.1.337). Catalysed by 1,2-diacylglycerol 3-alpha-glucosyltransferase/glucuronosyltransferase: T223_09285.
- D-Glyceraldehyde <=> D-Glycerate. D-Glyceraldehyde + NAD+ + H2O <=> D-Glycerate + NADH + H+ (R01752, EC 1.2.1.3). Catalysed by aldehyde dehydrogenase (NAD+): T223_27055.
- D-Glycerate => 2-Phospho-D-glycerate. D-Glycerate + ATP <=> 2-Phospho-D-glycerate + ADP (R08572, EC 2.7.1.165). Catalysed by glycerate 2-kinase: T223_21815; glycerate 2-kinase: T223_20000.
- Glycerol <=> D-Glyceraldehyde. Glycerol + NADP+ <=> D-Glyceraldehyde + NADPH + H+ (R01041, EC 1.1.1.2). Catalysed by alcohol dehydrogenase (NADP+): T223_15475.
- Acyl-[acyl-carrier protein] => Acyl phosphate. Acyl-[acyl-carrier protein] + Orthophosphate <=> Acyl phosphate + Acyl-carrier protein (R12240, EC 2.3.1.274). Catalysed by phosphate acyltransferase: T223_10565.

This pathway is Glycerolipid metabolism - Pseudomonas aeruginosa LES431.
KEGG pathway pael00561
Class: Metabolism > Lipid metabolism
